YH_bin_16_pep (JianfengLiu1/Biohydrogen_GEMs_iMeta): Amino acids and related molecules
Organism: an organism or community that the file does not name
8 reactions and 8 genes.
The model file names no subsystems; reactions are grouped by the subsystem or pathway that their identifiers have in BiGG, VMH, KEGG or MetaCyc, so a group may be only a fragment of its pathway.

1. Dihydroxy acid dehydratase  2 3 dihydroxy 3 methylpentanoate (DHAD3)
   (R)-2,3-Dihydroxy-3-methylpentanoate -> R 2 Oxo 3 methylpentanoate + H2O  (cytosol)
   Genes: YH_bin_16_GM000883
   MetaNetX MNXR97360

2. Isoleucine dehydrogenase (ILEDHr), EC 1.4.1.20, 1.4.1.9
   H2O + L-Isoleucine + NAD+ <-> R 2 Oxo 3 methylpentanoate + H+ + NADH + Ammonium  (cytosol)
   MetaNetX MNXR100816

3. Gamma glutamyltransferase (GGTAe2), EC 3.4.19.13
   Reduced glutathione + H2O <-> Cys Gly + L-Glutamate  (extracellular space)
   Genes: YH_bin_16_GM000394
   Rhea 28807, 28808; KEGG R00494; MetaNetX MNXR100136

4. Imidazole glycerol 3 phosphate synthase (IG3PS_1), EC 2.4.2.-, 4.1.3.-
   L-Glutamine + 5-[(5-phospho-1-deoxyribulos-1-ylamino)methylideneamino]-1-(5-phosphoribosyl)imidazole-4-carboxamide -> 5-Amino-1-(5-Phospho-D-ribosyl)imidazole-4-carboxamide + D-erythro-1-(Imidazol-4-yl)glycerol 3-phosphate + L-Glutamate + H+  (cytosol)
   Genes: YH_bin_16_GM000622 or (YH_bin_16_GM000622 and YH_bin_16_GM000624)
   Rhea 24793, 24794; KEGG R04558; MetaNetX MNXR100811

5. Histidinol phosphate transaminase (HSTPTr), EC 2.6.1.9
   L-Glutamate + 3-(Imidazol-4-yl)-2-oxopropyl phosphate <-> 2-Oxoglutarate + L-Histidinol phosphate  (cytosol)
   Genes: YH_bin_16_GM001342
   Rhea 23744, 23745; KEGG R03243; MetaNetX MNXR95852

6. Ornithine transaminase (ORNTA_1), EC 2.6.1.13
   2-Oxoglutarate + L Ornithine -> L-Glutamate 5-semialdehyde + L-Glutamate  (cytosol)
   Genes: YH_bin_16_GM001158
   Rhea 25160, 25161; KEGG R00667; MetaNetX MNXR102220

7. Imidazolonepropionase (IZPN_1), EC 3.5.2.7
   4-Imidazolone-5-propanoate + H2O -> N-Formimidoyl-L-glutamate  (cytosol)
   Genes: YH_bin_16_GM001373
   Rhea 23660, 23661; KEGG R02288; MetaNetX MNXR100896

8. Phosphoribosyl AMP cyclohydrolase (PRAMPC_1), EC 3.5.4.19
   H2O + 1-(5-Phosphoribosyl)-AMP -> 1-(5-Phosphoribosyl)-5-[(5-phosphoribosylamino)methylideneamino]imidazole-4-carboxamide  (cytosol)
   Genes: YH_bin_16_GM000621
   Rhea 20049, 20050; KEGG R04037; MetaNetX MNXR103154